Pathway: Metabolic pathways - Caloenas nicobarica (Nicobar pigeon) (part 2 of 12)
KEGG pathway cnic01100
Organism: Caloenas nicobarica (Nicobar pigeon) (Eukaryotes > Animals > Birds > other Neoaves)
Projected from a reference pathway through KEGG orthologs, so not all of it need apply to this organism.
Only part of this genome's gene assignments is listed here.

## Citrate cycle (TCA cycle, Krebs cycle) (module M00009, complete in this genome)
(1) Acetyl-CoA + Oxaloacetate <=> Citrate. Citrate + CoA <=> Acetyl-CoA + H2O + Oxaloacetate (R00351, EC 2.3.3.1). Catalysed by citrate synthase: CS (136000441).
(2) Citrate <=> Isocitrate. Citrate <=> cis-Aconitate + H2O (R01325, EC 4.2.1.3). Catalysed by aconitate hydratase: ACO2 (135984575), ACO1 (136001865). Then: Isocitrate <=> cis-Aconitate + H2O (R01900, EC 4.2.1.3). Catalysed by aconitate hydratase: ACO2, ACO1. Alternatively: Citrate <=> Isocitrate (R01324, EC 4.2.1.3). Catalysed by aconitate hydratase: ACO2, ACO1.
(3) Isocitrate <=> 2-Oxoglutarate. Isocitrate + NADP+ <=> Oxalosuccinate + NADPH + H+ (R01899, EC 1.1.1.42). Catalysed by isocitrate dehydrogenase: IDH1 (135990198), IDH2 (135992494). Then: Oxalosuccinate <=> 2-Oxoglutarate + CO2 (R00268, EC 1.1.1.42). Catalysed by isocitrate dehydrogenase: IDH1, IDH2. Alternatively: Isocitrate + NADP+ <=> 2-Oxoglutarate + CO2 + NADPH + H+ (R00267, EC 1.1.1.42). Catalysed by isocitrate dehydrogenase: IDH1, IDH2. Alternatively: Isocitrate + NAD+ <=> 2-Oxoglutarate + CO2 + NADH + H+ (R00709, EC 1.1.1.41). Catalysed by isocitrate dehydrogenase (NAD+): IDH3B (135987969), IDH3A (135992734), IDH3G (135999783).
(4) 2-Oxoglutarate + Enzyme N6-(lipoyl)lysine => [Dihydrolipoyllysine-residue succinyltransferase] S-succinyldihydrolipoyllysine. 2-Oxoglutarate + Thiamin diphosphate <=> 3-Carboxy-1-hydroxypropyl-ThPP + CO2 (R00621, EC 1.2.4.2). Catalysed by 2-oxoglutarate dehydrogenase E1 component: OGDHL (135990699), OGDH (135998424). Then: 3-Carboxy-1-hydroxypropyl-ThPP + Enzyme N6-(lipoyl)lysine <=> [Dihydrolipoyllysine-residue succinyltransferase] S-succinyldihydrolipoyllysine + Thiamin diphosphate (R03316, EC 1.2.4.2). Catalysed by 2-oxoglutarate dehydrogenase E1 component: OGDHL, OGDH. Alternatively: 2-Oxoglutarate + Enzyme N6-(lipoyl)lysine <=> [Dihydrolipoyllysine-residue succinyltransferase] S-succinyldihydrolipoyllysine + CO2 (R01700, EC 1.2.4.2). Catalysed by 2-oxoglutarate dehydrogenase E1 component: OGDHL, OGDH.
(5) [Dihydrolipoyllysine-residue succinyltransferase] S-succinyldihydrolipoyllysine => Succinyl-CoA + Enzyme N6-(dihydrolipoyl)lysine. Succinyl-CoA + Enzyme N6-(dihydrolipoyl)lysine <=> CoA + [Dihydrolipoyllysine-residue succinyltransferase] S-succinyldihydrolipoyllysine (R02570, EC 2.3.1.61). Catalysed by 2-oxoglutarate dehydrogenase E2 component (dihydrolipoamide succinyltransferase): DLST (135989487).
(6) Enzyme N6-(dihydrolipoyl)lysine <=> Enzyme N6-(lipoyl)lysine. Enzyme N6-(dihydrolipoyl)lysine + NAD+ <=> Enzyme N6-(lipoyl)lysine + NADH + H+ (R07618, EC 1.8.1.4). Catalysed by dihydrolipoyl dehydrogenase: DLD (135997432).
(7) Succinyl-CoA <=> Succinate. GTP + Succinate + CoA <=> GDP + Orthophosphate + Succinyl-CoA (R00432, EC 6.2.1.4). Catalysed by succinyl-CoA synthetase alpha subunit: SUCLG1 (135988581); succinyl-CoA synthetase beta subunit: SUCLG2 (135993014), SUCLA2 (135999460). Alternatively: ITP + Succinate + CoA <=> IDP + Orthophosphate + Succinyl-CoA (R00727, EC 6.2.1.4). Catalysed by succinyl-CoA synthetase alpha subunit: SUCLG1; succinyl-CoA synthetase beta subunit: SUCLG2, SUCLA2.
(8) Succinate <=> Fumarate. Quinone + Succinate <=> Hydroquinone + Fumarate (R02164, EC 1.3.5.1). Catalysed by succinate dehydrogenase (ubiquinone) flavoprotein subunit: SDHA (135984920); succinate dehydrogenase (ubiquinone) iron-sulfur subunit: SDHB (135997492); succinate dehydrogenase (ubiquinone) cytochrome b560 subunit: SDHC (136000217); succinate dehydrogenase (ubiquinone) membrane anchor subunit: SDHD (135998868).
(9) Fumarate <=> (S)-Malate. (S)-Malate <=> Fumarate + H2O (R01082, EC 4.2.1.2). Catalysed by fumarate hydratase, class II: FH (135985147).
(10) (S)-Malate <=> Oxaloacetate. (S)-Malate + NAD+ <=> Oxaloacetate + NADH + H+ (R00342, EC 1.1.1.37). Catalysed by malate dehydrogenase: MDH1 (135987691); malate dehydrogenase: MDH2 (135995773).

## Pentose phosphate pathway (Pentose phosphate cycle) (module M00004, complete in this genome)
(1) beta-D-Glucose 6-phosphate <=> D-Glucono-1,5-lactone 6-phosphate. beta-D-Glucose 6-phosphate + NADP+ <=> D-Glucono-1,5-lactone 6-phosphate + NADPH + H+ (R02736, EC 1.1.1.363, 1.1.1.49). Catalysed by glucose-6-phosphate 1-dehydrogenase: G6PD (135999639); hexose-6-phosphate dehydrogenase: H6PD (135997553). Alternatively: beta-D-Glucose 6-phosphate + NAD+ <=> D-Glucono-1,5-lactone 6-phosphate + NADH + H+ (R10907, EC 1.1.1.363). Catalysed by glucose-6-phosphate 1-dehydrogenase: G6PD.
(2) D-Glucono-1,5-lactone 6-phosphate <=> 6-Phospho-D-gluconate. D-Glucono-1,5-lactone 6-phosphate + H2O <=> 6-Phospho-D-gluconate (R02035, EC 3.1.1.31). Catalysed by 6-phosphogluconolactonase: PGLS (136000919); hexose-6-phosphate dehydrogenase: H6PD.
(3) 6-Phospho-D-gluconate <=> D-Ribulose 5-phosphate. 6-Phospho-D-gluconate + NADP+ <=> D-Ribulose 5-phosphate + CO2 + NADPH + H+ (R01528, EC 1.1.1.44). Catalysed by 6-phosphogluconate dehydrogenase: PGD (135997485). Alternatively: 6-Phospho-D-gluconate + NAD+ <=> D-Ribulose 5-phosphate + CO2 + NADH + H+ (R10221, EC 1.1.1.343). Catalysed by 6-phosphogluconate dehydrogenase: PGD.
(4) D-Ribulose 5-phosphate <=> D-Xylulose 5-phosphate (R01529, EC 5.1.3.1). Catalysed by ribulose-phosphate 3-epimerase: RPE (135990548).
(5) From the product of step 3: D-Ribulose 5-phosphate <=> D-Ribose 5-phosphate. D-Ribose 5-phosphate <=> D-Ribulose 5-phosphate (R01056, EC 5.3.1.6). Catalysed by ribose 5-phosphate isomerase A: RPIA (135988250).
(6) D-Ribose 5-phosphate + D-Xylulose 5-phosphate <=> Sedoheptulose 7-phosphate + D-Glyceraldehyde 3-phosphate. Sedoheptulose 7-phosphate + D-Glyceraldehyde 3-phosphate <=> D-Ribose 5-phosphate + D-Xylulose 5-phosphate (R01641, EC 2.2.1.1). Catalysed by transketolase: TKT (135992931).
(7) Sedoheptulose 7-phosphate + D-Glyceraldehyde 3-phosphate <=> D-Erythrose 4-phosphate + D-Fructose 6-phosphate (R08575, EC 2.2.1.2). Catalysed by transaldolase: TALDO1 (135988950).
(8) D-Erythrose 4-phosphate + D-Xylulose 5-phosphate <=> D-Fructose 6-phosphate + D-Glyceraldehyde 3-phosphate. D-Fructose 6-phosphate + D-Glyceraldehyde 3-phosphate <=> D-Erythrose 4-phosphate + D-Xylulose 5-phosphate (R01067, EC 2.2.1.1). Catalysed by transketolase: TKT.
(9) D-Fructose 6-phosphate <=> alpha-D-Glucose 6-phosphate. alpha-D-Glucose 6-phosphate <=> D-Fructose 6-phosphate (R13199, EC 5.3.1.9). Catalysed by glucose-6-phosphate isomerase: GPI (135992132).
(10) alpha-D-Glucose 6-phosphate <=> beta-D-Glucose 6-phosphate (R02739, EC 5.3.1.9). Catalysed by glucose-6-phosphate isomerase: GPI.

## Glycolysis (Embden-Meyerhof pathway), glucose => pyruvate (module M00001, complete in this genome)
(1) alpha-D-Glucose <=> alpha-D-Glucose 6-phosphate. ATP + alpha-D-Glucose <=> ADP + alpha-D-Glucose 6-phosphate (R01786, EC 2.7.1.1, 2.7.1.2). Catalysed by hexokinase: 135990826; glucokinase: GCK (135998367). Alternatively: alpha-D-Glucose + ADP <=> alpha-D-Glucose 6-phosphate + AMP (R09085, EC 2.7.1.147). Catalysed by ADP-dependent glucokinase: ADPGK (135992380).
(2) alpha-D-Glucose 6-phosphate <=> D-Fructose 6-phosphate. Reaction R13199 (GPI), as in step 9 of module M00004.
(3) D-Fructose 6-phosphate <=> D-Fructose 1,6-bisphosphate. ATP + D-Fructose 6-phosphate <=> ADP + D-Fructose 1,6-bisphosphate (R00756, EC 2.7.1.11). Catalysed by 6-phosphofructokinase 1: PFKP (135984711), PFKL (135991233), PFKM (136000594).
(4) D-Fructose 1,6-bisphosphate <=> Glycerone phosphate + D-Glyceraldehyde 3-phosphate (R01068, EC 4.1.2.13). Catalysed by fructose-bisphosphate aldolase, class I: ALDOC (135995576), ALDOA (135999446), ALDOB (136001981).
(5) Glycerone phosphate <=> D-Glyceraldehyde 3-phosphate. D-Glyceraldehyde 3-phosphate <=> Glycerone phosphate (R01015, EC 5.3.1.1). Catalysed by triosephosphate isomerase (TIM): TPI1 (136003164).
(6) D-Glyceraldehyde 3-phosphate <=> 3-Phospho-D-glyceroyl phosphate. D-Glyceraldehyde 3-phosphate + Orthophosphate + NAD+ <=> 3-Phospho-D-glyceroyl phosphate + NADH + H+ (R01061, EC 1.2.1.12). Catalysed by glyceraldehyde 3-phosphate dehydrogenase (phosphorylating): GAPDH (135984386).
(7) 3-Phospho-D-glyceroyl phosphate <=> 3-Phospho-D-glycerate. ATP + 3-Phospho-D-glycerate <=> ADP + 3-Phospho-D-glyceroyl phosphate (R01512, EC 2.7.2.3). Catalysed by phosphoglycerate kinase: PGK1 (135993556).
(8) 3-Phospho-D-glycerate <=> 2-Phospho-D-glycerate. 2-Phospho-D-glycerate <=> 3-Phospho-D-glycerate (R01518, EC 5.4.2.11). Catalysed by 2,3-bisphosphoglycerate-dependent phosphoglycerate mutase: PGAM1 (135990773); bisphosphoglycerate/phosphoglycerate mutase: BPGM (135984565).
(9) 2-Phospho-D-glycerate <=> Phosphoenolpyruvate. 2-Phospho-D-glycerate <=> Phosphoenolpyruvate + H2O (R00658, EC 4.2.1.11). Catalysed by enolase 1/2/3: ENO1 (135997422), ENO3 (135999910), ENO2 (135999917); enolase 4: ENO4 (135991109).
(10) Phosphoenolpyruvate <=> Pyruvate. ATP + Pyruvate <=> ADP + Phosphoenolpyruvate (R00200, EC 2.7.1.40). Catalysed by pyruvate kinase: PKM (135992346).

## De novo purine biosynthesis, PRPP + glutamine => IMP (module M00048, complete in this genome)
(1) 5-Phospho-alpha-D-ribose 1-diphosphate + L-Glutamine <=> 5-Phosphoribosylamine. 5-Phosphoribosylamine + Diphosphate + L-Glutamate <=> L-Glutamine + 5-Phospho-alpha-D-ribose 1-diphosphate + H2O (R01072, EC 2.4.2.14). Catalysed by amidophosphoribosyltransferase: PPAT (135988404).
(2) 5-Phosphoribosylamine <=> 5'-Phosphoribosylglycinamide. ATP + 5-Phosphoribosylamine + Glycine <=> ADP + Orthophosphate + 5'-Phosphoribosylglycinamide (R04144, EC 6.3.4.13). Catalysed by phosphoribosylamine--glycine ligase / phosphoribosylglycinamide formyltransferase / phosphoribosylformylglycinamidine cyclo-ligase: GART (135989512), 135991385.
(3) 5'-Phosphoribosylglycinamide <=> 5'-Phosphoribosyl-N-formylglycinamide. 10-Formyltetrahydrofolate + 5'-Phosphoribosylglycinamide <=> Tetrahydrofolate + 5'-Phosphoribosyl-N-formylglycinamide (R04325, EC 2.1.2.2). Catalysed by phosphoribosylamine--glycine ligase / phosphoribosylglycinamide formyltransferase / phosphoribosylformylglycinamidine cyclo-ligase: GART, 135991385.
(4) 5'-Phosphoribosyl-N-formylglycinamide <=> 2-(Formamido)-N1-(5'-phosphoribosyl)acetamidine. ATP + 5'-Phosphoribosyl-N-formylglycinamide + L-Glutamine + H2O <=> ADP + Orthophosphate + 2-(Formamido)-N1-(5'-phosphoribosyl)acetamidine + L-Glutamate (R04463, EC 6.3.5.3). Catalysed by phosphoribosylformylglycinamidine synthase: PFAS (135999802).
(5) 2-(Formamido)-N1-(5'-phosphoribosyl)acetamidine <=> Aminoimidazole ribotide. ATP + 2-(Formamido)-N1-(5'-phosphoribosyl)acetamidine <=> ADP + Orthophosphate + Aminoimidazole ribotide (R04208, EC 6.3.3.1). Catalysed by phosphoribosylamine--glycine ligase / phosphoribosylglycinamide formyltransferase / phosphoribosylformylglycinamidine cyclo-ligase: GART, 135991385.
(6) Aminoimidazole ribotide <=> 5-Carboxyamino-1-(5-phospho-D-ribosyl)imidazole. Reaction R07404.
(7) 5-Carboxyamino-1-(5-phospho-D-ribosyl)imidazole <=> 1-(5-Phospho-D-ribosyl)-5-amino-4-imidazolecarboxylate. Reaction R07405.
- Alternative to steps 6-7: Aminoimidazole ribotide <=> 1-(5-Phospho-D-ribosyl)-5-amino-4-imidazolecarboxylate. 1-(5-Phospho-D-ribosyl)-5-amino-4-imidazolecarboxylate <=> Aminoimidazole ribotide + CO2 (R04209, EC 4.1.1.21). Catalysed by phosphoribosylaminoimidazole carboxylase / phosphoribosylaminoimidazole-succinocarboxamide synthase: PAICS (135988403).
(8) 1-(5-Phospho-D-ribosyl)-5-amino-4-imidazolecarboxylate <=> 1-(5'-Phosphoribosyl)-5-amino-4-(N-succinocarboxamide)-imidazole. ATP + 1-(5-Phospho-D-ribosyl)-5-amino-4-imidazolecarboxylate + L-Aspartate <=> ADP + Orthophosphate + 1-(5'-Phosphoribosyl)-5-amino-4-(N-succinocarboxamide)-imidazole (R04591, EC 6.3.2.6). Catalysed by phosphoribosylaminoimidazole carboxylase / phosphoribosylaminoimidazole-succinocarboxamide synthase: PAICS.
(9) 1-(5'-Phosphoribosyl)-5-amino-4-(N-succinocarboxamide)-imidazole <=> 1-(5'-Phosphoribosyl)-5-amino-4-imidazolecarboxamide. 1-(5'-Phosphoribosyl)-5-amino-4-(N-succinocarboxamide)-imidazole <=> Fumarate + 1-(5'-Phosphoribosyl)-5-amino-4-imidazolecarboxamide (R04559, EC 4.3.2.2). Catalysed by adenylosuccinate lyase: ADSL (135987639).
(10) 1-(5'-Phosphoribosyl)-5-amino-4-imidazolecarboxamide <=> 1-(5'-Phosphoribosyl)-5-formamido-4-imidazolecarboxamide. 10-Formyltetrahydrofolate + 1-(5'-Phosphoribosyl)-5-amino-4-imidazolecarboxamide <=> Tetrahydrofolate + 1-(5'-Phosphoribosyl)-5-formamido-4-imidazolecarboxamide (R04560, EC 2.1.2.3). Catalysed by phosphoribosylaminoimidazolecarboxamide formyltransferase / IMP cyclohydrolase: ATIC (135990209).
(11) 1-(5'-Phosphoribosyl)-5-formamido-4-imidazolecarboxamide <=> IMP. IMP + H2O <=> 1-(5'-Phosphoribosyl)-5-formamido-4-imidazolecarboxamide (R01127, EC 3.5.4.10). Catalysed by phosphoribosylaminoimidazolecarboxamide formyltransferase / IMP cyclohydrolase: ATIC.

## Methionine salvage pathway (module M00034, complete in this genome)
(1) L-Methionine <=> S-Adenosyl-L-methionine. Orthophosphate + Diphosphate + S-Adenosyl-L-methionine <=> ATP + L-Methionine + H2O (R00177, EC 2.5.1.6). Catalysed by S-adenosylmethionine synthetase: MAT1A (135991061), MAT2B (135994118), MAT2A (135998418).
(2) S-Adenosyl-L-methionine <=> S-Adenosylmethioninamine. S-Adenosyl-L-methionine + H+ <=> S-Adenosylmethioninamine + CO2 (R00178, EC 4.1.1.50). Catalysed by S-adenosylmethionine decarboxylase: AMD1 (135987063).
(3) S-Adenosylmethioninamine <=> 5'-Methylthioadenosine. S-Adenosylmethioninamine + Putrescine <=> 5'-Methylthioadenosine + Spermidine (R01920, EC 2.5.1.16). Catalysed by spermidine synthase: SRM (135997458).
(4) 5'-Methylthioadenosine <=> 5-Methylthio-D-ribose. Reaction R01401.
(5) 5-Methylthio-D-ribose <=> S-Methyl-5-thio-D-ribose 1-phosphate. Reaction R04143.
- Alternative to steps 4-5: 5'-Methylthioadenosine <=> S-Methyl-5-thio-D-ribose 1-phosphate. 5'-Methylthioadenosine + Orthophosphate <=> Adenine + S-Methyl-5-thio-D-ribose 1-phosphate (R01402, EC 2.4.2.28). Catalysed by 5'-methylthioadenosine phosphorylase: MTAP (136002000).
(6) S-Methyl-5-thio-D-ribose 1-phosphate <=> S-Methyl-5-thio-D-ribulose 1-phosphate (R04420, EC 5.3.1.23). Catalysed by methylthioribose-1-phosphate isomerase: MRI1 (136001005).
(7) S-Methyl-5-thio-D-ribulose 1-phosphate <=> 2,3-Diketo-5-methylthiopentyl-1-phosphate. S-Methyl-5-thio-D-ribulose 1-phosphate <=> 2,3-Diketo-5-methylthiopentyl-1-phosphate + H2O (R07392, EC 4.2.1.109). Catalysed by methylthioribulose-1-phosphate dehydratase: APIP (135988887).
(8) 2,3-Diketo-5-methylthiopentyl-1-phosphate <=> 2-Hydroxy-3-keto-5-methylthiopentenyl-1-phosphate. Reaction R07393.
(9) 2-Hydroxy-3-keto-5-methylthiopentenyl-1-phosphate <=> 1,2-Dihydroxy-5-(methylthio)pent-1-en-3-one. Reaction R07394.
- Alternative to steps 8-9: 2,3-Diketo-5-methylthiopentyl-1-phosphate <=> 1,2-Dihydroxy-5-(methylthio)pent-1-en-3-one. 2,3-Diketo-5-methylthiopentyl-1-phosphate + H2O <=> 1,2-Dihydroxy-5-(methylthio)pent-1-en-3-one + Orthophosphate (R07395, EC 3.1.3.77). Catalysed by enolase-phosphatase E1: ENOPH1 (135987876).
(10) 1,2-Dihydroxy-5-(methylthio)pent-1-en-3-one <=> 4-Methylthio-2-oxobutanoic acid. 1,2-Dihydroxy-5-(methylthio)pent-1-en-3-one + Oxygen <=> 4-Methylthio-2-oxobutanoic acid + Formate (R07364, EC 1.13.11.54). Catalysed by 1,2-dihydroxy-3-keto-5-methylthiopentene dioxygenase: ADI1 (135987039).
(11) 4-Methylthio-2-oxobutanoic acid <=> L-Methionine. 4-Methylthio-2-oxobutanoic acid + L-Glutamate <=> L-Methionine + 2-Oxoglutarate (R07396, EC 2.6.1.5). Catalysed by tyrosine aminotransferase: TAT (135992258).

## Leucine degradation, leucine => acetoacetate + acetyl-CoA (module M00036, complete in this genome)
(1) L-Leucine <=> 4-Methyl-2-oxopentanoate. L-Leucine + 2-Oxoglutarate <=> 4-Methyl-2-oxopentanoate + L-Glutamate (R01090, EC 2.6.1.42). Catalysed by branched-chain amino acid aminotransferase: BCAT1 (135988508).
(2) 4-Methyl-2-oxopentanoate + Enzyme N6-(lipoyl)lysine => [Dihydrolipoyllysine-residue (2-methylpropanoyl)transferase] S-(3-methylbutanoyl)dihydrolipoyllysine. 4-Methyl-2-oxopentanoate + Thiamin diphosphate <=> 3-Methyl-1-hydroxybutyl-ThPP + CO2 (R07601, EC 1.2.4.4). Catalysed by 2-oxoisovalerate dehydrogenase E1 component subunit alpha: BCKDHA (136001026); 2-oxoisovalerate dehydrogenase E1 component subunit beta: BCKDHB (135986780). Then: 3-Methyl-1-hydroxybutyl-ThPP + Enzyme N6-(lipoyl)lysine <=> [Dihydrolipoyllysine-residue (2-methylpropanoyl)transferase] S-(3-methylbutanoyl)dihydrolipoyllysine + Thiamin diphosphate (R07602, EC 1.2.4.4). Catalysed by 2-oxoisovalerate dehydrogenase E1 component subunit alpha: BCKDHA; 2-oxoisovalerate dehydrogenase E1 component subunit beta: BCKDHB.
(3) [Dihydrolipoyllysine-residue (2-methylpropanoyl)transferase] S-(3-methylbutanoyl)dihydrolipoyllysine <=> 3-Methylbutanoyl-CoA + Enzyme N6-(dihydrolipoyl)lysine. 3-Methylbutanoyl-CoA + Enzyme N6-(dihydrolipoyl)lysine <=> CoA + [Dihydrolipoyllysine-residue (2-methylpropanoyl)transferase] S-(3-methylbutanoyl)dihydrolipoyllysine (R04097, EC 2.3.1.168). Catalysed by 2-oxoisovalerate dehydrogenase E2 component (dihydrolipoyl transacylase): DBT (136001706).
(4) Enzyme N6-(dihydrolipoyl)lysine <=> Enzyme N6-(lipoyl)lysine. Reaction R07618 (DLD), as in step 6 of module M00009.
(5) From the product of step 3: 3-Methylbutanoyl-CoA <=> 3-Methylcrotonyl-CoA. 3-Methylbutanoyl-CoA + FAD <=> 3-Methylcrotonyl-CoA + FADH2 (R04095, EC 1.3.8.4, 1.3.8.7). Catalysed by acyl-CoA dehydrogenase: ACADM; isovaleryl-CoA dehydrogenase: IVD (135989133).
(6) 3-Methylcrotonyl-CoA <=> 3-Methylglutaconyl-CoA. ATP + 3-Methylcrotonyl-CoA + HCO3- <=> ADP + Orthophosphate + 3-Methylglutaconyl-CoA (R04138, EC 6.4.1.4). Catalysed by 3-methylcrotonyl-CoA carboxylase alpha subunit: MCCC1 (135991517); 3-methylcrotonyl-CoA carboxylase beta subunit: MCCC2 (136001701).
(7) 3-Methylglutaconyl-CoA <=> (S)-3-Hydroxy-3-methylglutaryl-CoA. (S)-3-Hydroxy-3-methylglutaryl-CoA <=> 3-Methylglutaconyl-CoA + H2O (R02085, EC 4.2.1.18). Catalysed by methylglutaconyl-CoA hydratase: AUH (136001461).
(8) (S)-3-Hydroxy-3-methylglutaryl-CoA <=> Acetoacetate. (S)-3-Hydroxy-3-methylglutaryl-CoA <=> Acetyl-CoA + Acetoacetate (R01360, EC 4.1.3.4). Catalysed by hydroxymethylglutaryl-CoA lyase: HMGCLL1 (135986981), HMGCL (135997756).

## N-glycan biosynthesis, complex type (module M00075, complete in this genome)
(1) (GlcNAc)3 (Man)5 (Asn)1 <=> (GlcNAc)3 (Man)3 (Asn)1. G00013 + 2 H2O <=> G00014 + 2 alpha-D-Mannose (R05984, EC 3.2.1.114). Catalysed by alpha-mannosidase II: MAN2A2 (135992461), MAN2A1 (136002182).
(2) (GlcNAc)3 (Man)3 (Asn)1 <=> (GlcNAc)4 (Man)3 (Asn)1. UDP-N-acetyl-D-glucosamine + G00014 <=> UDP + G00015 (R05985, EC 2.4.1.143). Catalysed by alpha-1,6-mannosyl-glycoprotein beta-1,2-N-acetylglucosaminyltransferase: MGAT2 (135989465).
(3) (GlcNAc)4 (Man)3 (Asn)1 <=> (GlcNAc)5 (Man)3 (Asn)1. UDP-N-acetyl-D-glucosamine + G00015 <=> UDP + G00019 (R05986, EC 2.4.1.144). Catalysed by beta-1,4-mannosyl-glycoprotein beta-1,4-N-acetylglucosaminyltransferase: MGAT3 (135996252).
(4) From the product of step 2: (GlcNAc)4 (Man)3 (Asn)1 <=> (GlcNAc)5 (Man)3 (Asn)1. UDP-N-acetyl-D-glucosamine + G00015 <=> UDP + G00020 (R05987, EC 2.4.1.145). Catalysed by alpha-1,3-mannosylglycoprotein beta-1,4-N-acetylglucosaminyltransferase A/B: MGAT4A (135986737), MGAT4D (135988375), MGAT4B (135993740).
(5) (GlcNAc)5 (Man)3 (Asn)1 <=> (GlcNAc)6 (Man)3 (Asn)1. UDP-N-acetyl-D-glucosamine + G00020 <=> UDP + G00021 (R05991, EC 2.4.1.155). Catalysed by alpha-1,3(6)-mannosylglycoprotein beta-1,6-N-acetyl-glucosaminyltransferase: MGAT5 (135990207); mannosyl alpha-1,6-glycoprotein beta-1,6-N-acetyl-glucosaminyltransferase, isozyme B: MGAT5B (135996154).
(6) (GlcNAc)6 (Man)3 (Asn)1 <=> (GlcNAc)7 (Man)3 (Asn)1. UDP-N-acetyl-D-glucosamine + G00021 <=> UDP + G00022 (R05992, EC 2.4.1.201). Catalysed by alpha-1,3-mannosylglycoprotein beta-1,4-N-acetylglucosaminyltransferase C: 135997088, MGAT4C (136001397).
(7) From the product of step 2: (GlcNAc)4 (Man)3 (Asn)1 <=> Core fucose. GDP-L-fucose + G00015 <=> GDP + Core fucose (R05988, EC 2.4.1.68). Catalysed by glycoprotein 6-alpha-L-fucosyltransferase: FUT8 (135989647).
(8) Core fucose <=> (Gal)2 (GlcNAc)4 (LFuc)1 (Man)3 (Asn)1. 2 UDP-D-galactose + Core fucose <=> 2 UDP + G00017 (R05989, EC 2.4.1.38). Catalysed by beta-1,4-galactosyltransferase 1: B4GALT1 (136002364); beta-1,4-galactosyltransferase 2: B4GALT2 (136002338); beta-1,4-galactosyltransferase 3: 135994079, B4GALT3 (136000191).
(9) (Gal)2 (GlcNAc)4 (LFuc)1 (Man)3 (Asn)1 <=> DS 3. 2 CMP-N-acetylneuraminate + G00017 <=> 2 CMP + DS 3 (R05990, EC 2.4.3.1). Catalysed by beta-galactoside alpha-2,6-sialyltransferase (sialyltransferase 1): ST6GAL1 (135991640).

## Deoxyribonucleotide biosynthesis, ADP/GDP/CDP/UDP => dATP/dGTP/dCTP/dUTP (module M00053, complete in this genome)
(1) ADP <=> dADP. dADP + Thioredoxin disulfide + H2O <=> Thioredoxin + ADP (R02017, EC 1.17.4.1). Catalysed by ribonucleoside-diphosphate reductase subunit M1: RRM1 (135999001); ribonucleoside-diphosphate reductase subunit M2: RRM2B (135985231), RRM2 (135987244).
(2) dADP <=> dATP. ATP + dADP <=> ADP + dATP (R01137, EC 2.7.4.6). Catalysed by nucleoside-diphosphate kinase: NME7 (135990301), NME6 (135992693), NME4 (135994612), NME3 (135994614), 135995958; adenylate/nucleoside-diphosphate kinase: AK9 (135987347).
(3) New starting compound: GDP <=> dGDP. dGDP + Thioredoxin disulfide + H2O <=> GDP + Thioredoxin (R02019, EC 1.17.4.1). Catalysed by ribonucleoside-diphosphate reductase subunit M1: RRM1; ribonucleoside-diphosphate reductase subunit M2: RRM2B, RRM2.
(4) dGDP <=> dGTP. ATP + dGDP <=> ADP + dGTP (R01857, EC 2.7.4.6). Catalysed by nucleoside-diphosphate kinase: NME7, NME6, NME4, NME3, 135995958; adenylate/nucleoside-diphosphate kinase: AK9.
(5) New starting compound: CDP <=> dCDP. dCDP + Thioredoxin disulfide + H2O <=> Thioredoxin + CDP (R02024, EC 1.17.4.1). Catalysed by ribonucleoside-diphosphate reductase subunit M1: RRM1; ribonucleoside-diphosphate reductase subunit M2: RRM2B, RRM2.
(6) dCDP <=> dCTP. ATP + dCDP <=> ADP + dCTP (R02326, EC 2.7.4.6). Catalysed by nucleoside-diphosphate kinase: NME7, NME6, NME4, NME3, 135995958; adenylate/nucleoside-diphosphate kinase: AK9.
(7) New starting compound: UDP <=> dUDP. dUDP + Thioredoxin disulfide + H2O <=> Thioredoxin + UDP (R02018, EC 1.17.4.1). Catalysed by ribonucleoside-diphosphate reductase subunit M1: RRM1; ribonucleoside-diphosphate reductase subunit M2: RRM2B, RRM2.
(8) dUDP <=> dUTP. ATP + dUDP <=> ADP + dUTP (R02331, EC 2.7.4.6). Catalysed by nucleoside-diphosphate kinase: NME7, NME6, NME4, NME3, 135995958; adenylate/nucleoside-diphosphate kinase: AK9.

## Gluconeogenesis, oxaloacetate => fructose-6P (module M00003, complete in this genome)
(1) Oxaloacetate <=> Phosphoenolpyruvate. GTP + Oxaloacetate <=> GDP + Phosphoenolpyruvate + CO2 (R00431, EC 4.1.1.32). Catalysed by phosphoenolpyruvate carboxykinase (GTP): PCK1 (135994900), PCK2 (135999472). Alternatively: ITP + Oxaloacetate <=> IDP + Phosphoenolpyruvate + CO2 (R00726, EC 4.1.1.32). Catalysed by phosphoenolpyruvate carboxykinase (GTP): PCK1, PCK2.
(2) Phosphoenolpyruvate <=> 2-Phospho-D-glycerate. Reaction R00658 (ENO1, ENO3, ENO2, ENO4), as in step 9 of module M00001.
(3) 2-Phospho-D-glycerate <=> 3-Phospho-D-glycerate. Reaction R01518 (PGAM1, BPGM), as in step 8 of module M00001.
(4) 3-Phospho-D-glycerate <=> 3-Phospho-D-glyceroyl phosphate. Reaction R01512 (PGK1), as in step 7 of module M00001.
(5) 3-Phospho-D-glyceroyl phosphate <=> D-Glyceraldehyde 3-phosphate. Reaction R01061 (GAPDH), as in step 6 of module M00001.
(6) D-Glyceraldehyde 3-phosphate <=> Glycerone phosphate. Reaction R01015 (TPI1), as in step 5 of module M00001.
(7) Glycerone phosphate + D-Glyceraldehyde 3-phosphate <=> D-Fructose 1,6-bisphosphate. Reaction R01068 (ALDOC, ALDOA, ALDOB), as in step 4 of module M00001.
(8) D-Fructose 1,6-bisphosphate <=> D-Fructose 6-phosphate. Reaction R00762.

## Heparan sulfate degradation (module M00078, complete in this genome)
(1) Heparan sulfate <=> (GlcA)2 (GlcN)1 (GlcNAc)1 (LIdoA)1 (S)4. Heparan sulfate + H2O <=> Heparan sulfate + G13034 (R07811, EC 3.2.1.166, 3.2.1.-). Catalysed by heparanase: HPSE (135988338); heparanase 2: HPSE2 (135990703).
(2) (GlcA)2 (GlcN)1 (GlcNAc)1 (LIdoA)1 (S)4 <=> (GlcA)2 (GlcN)1 (GlcNAc)1 (LIdoA)1 (S)3. G13034 + H2O <=> G13035 + Sulfate (R07812, EC 3.1.6.13). Catalysed by iduronate 2-sulfatase: IDS (135993537).
(3) (GlcA)2 (GlcN)1 (GlcNAc)1 (LIdoA)1 (S)3 <=> (GlcA)2 (GlcN)1 (GlcNAc)1 (S)3. G13035 + H2O <=> G13036 + L-Iduronic acid (R07813, EC 3.2.1.76). Catalysed by L-iduronidase: IDUA (136001605).
(4) (GlcA)2 (GlcN)1 (GlcNAc)1 (S)3 <=> (GlcA)2 (GlcN)1 (GlcNAc)1 (S)2. G13036 + H2O <=> G13037 + Sulfate (R07814, EC 3.10.1.1). Catalysed by N-sulfoglucosamine sulfohydrolase: SGSH (135995923).
(5) (GlcA)2 (GlcN)1 (GlcNAc)1 (S)2 <=> (GlcA)2 (GlcNAc)2 (S)2. Acetyl-CoA + G13037 <=> CoA + G13038 (R07815, EC 2.3.1.78). Catalysed by heparan-alpha-glucosaminide N-acetyltransferase: HGSNAT (135988780).
(6) (GlcA)2 (GlcNAc)2 (S)2 <=> (GlcA)2 (GlcNAc)1 (S)2. G13038 + H2O <=> G13039 + N-Acetyl-D-glucosamine (R07816, EC 3.2.1.50). Catalysed by alpha-N-acetylglucosaminidase: NAGLU (135998060).
(7) (GlcA)2 (GlcNAc)1 (S)2 <=> (GlcA)2 (GlcNAc)1 (S)1. Reaction R07817.
(8) (GlcA)2 (GlcNAc)1 (S)1 <=> (GlcA)1 (GlcNAc)1 (S)1. G13040 + H2O <=> G09660 + D-Glucuronate (R07818, EC 3.2.1.31). Catalysed by beta-glucuronidase: GUSB (135995596).
(9) (GlcA)1 (GlcNAc)1 (S)1 <=> (GlcA)1 (GlcNAc)1. G09660 + H2O <=> G02632 + Sulfate (R07819, EC 3.1.6.14). Catalysed by N-acetylglucosamine-6-sulfatase: GNS (135993332).

## beta-Oxidation, peroxisome, VLCFA (module M00861, complete in this genome)
(1) (6Z,9Z,12Z,15Z,18Z,21Z)-Tetracosahexaenoyl-CoA => (2E,6Z,9Z,12Z,15Z,18Z,21Z)-Tetracosaheptaenoyl-CoA. (6Z,9Z,12Z,15Z,18Z,21Z)-Tetracosahexaenoyl-CoA + Oxygen <=> (2E,6Z,9Z,12Z,15Z,18Z,21Z)-Tetracosaheptaenoyl-CoA + Hydrogen peroxide (R07934, EC 1.3.3.6). Catalysed by acyl-CoA oxidase: ACOX3, ACOX1.
(2) (2E,6Z,9Z,12Z,15Z,18Z,21Z)-Tetracosaheptaenoyl-CoA => (3R,6Z,9Z,12Z,15Z,18Z,21Z)-3-Hydroxytetracosahexaenoyl-CoA. (3R,6Z,9Z,12Z,15Z,18Z,21Z)-3-Hydroxytetracosahexaenoyl-CoA <=> (2E,6Z,9Z,12Z,15Z,18Z,21Z)-Tetracosaheptaenoyl-CoA + H2O (R07935, EC 4.2.1.119). Catalysed by (3R)-3-hydroxyacyl-CoA dehydrogenase / 3a,7a,12a-trihydroxy-5b-cholest-24-enoyl-CoA hydratase / enoyl-CoA hydratase 2: HSD17B4 (136002247).
(3) (3R,6Z,9Z,12Z,15Z,18Z,21Z)-3-Hydroxytetracosahexaenoyl-CoA => (6Z,9Z,12Z,15Z,18Z,21Z)-3-Oxotetracosahexaenoyl-CoA. (3R,6Z,9Z,12Z,15Z,18Z,21Z)-3-Hydroxytetracosahexaenoyl-CoA + NAD+ <=> (6Z,9Z,12Z,15Z,18Z,21Z)-3-Oxotetracosahexaenoyl-CoA + NADH + H+ (R07936, EC 1.1.1.-). Catalysed by (3R)-3-hydroxyacyl-CoA dehydrogenase / 3a,7a,12a-trihydroxy-5b-cholest-24-enoyl-CoA hydratase / enoyl-CoA hydratase 2: HSD17B4.
(4) (6Z,9Z,12Z,15Z,18Z,21Z)-3-Oxotetracosahexaenoyl-CoA => (4Z,7Z,10Z,13Z,16Z,19Z)-Docosahexaenoyl-CoA. (4Z,7Z,10Z,13Z,16Z,19Z)-Docosahexaenoyl-CoA + Acetyl-CoA <=> CoA + (6Z,9Z,12Z,15Z,18Z,21Z)-3-Oxotetracosahexaenoyl-CoA (R07937, EC 2.3.1.16, 2.3.1.176). Catalysed by acetyl-CoA acyltransferase 1: ACAA1; sterol carrier protein 2: SCP2 (136001406).
(5) New starting compound: (6Z,9Z,12Z,15Z,18Z)-Tetracosapentaenoyl-CoA => (2E,6Z,9Z,12Z,15Z,18Z)-Tetracosahexaenoyl-CoA. (6Z,9Z,12Z,15Z,18Z)-Tetracosapentaenoyl-CoA + Oxygen <=> (2E,6Z,9Z,12Z,15Z,18Z)-Tetracosahexaenoyl-CoA + Hydrogen peroxide (R07950, EC 1.3.3.6). Catalysed by acyl-CoA oxidase: ACOX3, ACOX1.
(6) (2E,6Z,9Z,12Z,15Z,18Z)-Tetracosahexaenoyl-CoA => (3R,6Z,9Z,12Z,15Z,18Z)-3-Hydroxytetracosapentaenoyl-CoA. (3R,6Z,9Z,12Z,15Z,18Z)-3-Hydroxytetracosapentaenoyl-CoA <=> (2E,6Z,9Z,12Z,15Z,18Z)-Tetracosahexaenoyl-CoA + H2O (R07951, EC 4.2.1.119). Catalysed by (3R)-3-hydroxyacyl-CoA dehydrogenase / 3a,7a,12a-trihydroxy-5b-cholest-24-enoyl-CoA hydratase / enoyl-CoA hydratase 2: HSD17B4.
(7) (3R,6Z,9Z,12Z,15Z,18Z)-3-Hydroxytetracosapentaenoyl-CoA => (6Z,9Z,12Z,15Z,18Z)-3-Oxotetracosapentaenoyl-CoA. (3R,6Z,9Z,12Z,15Z,18Z)-3-Hydroxytetracosapentaenoyl-CoA + NAD+ <=> (6Z,9Z,12Z,15Z,18Z)-3-Oxotetracosapentaenoyl-CoA + NADH + H+ (R07952, EC 1.1.1.-). Catalysed by (3R)-3-hydroxyacyl-CoA dehydrogenase / 3a,7a,12a-trihydroxy-5b-cholest-24-enoyl-CoA hydratase / enoyl-CoA hydratase 2: HSD17B4.
(8) (6Z,9Z,12Z,15Z,18Z)-3-Oxotetracosapentaenoyl-CoA => (4Z,7Z,10Z,13Z,16Z)-Docosapentaenoyl-CoA. (4Z,7Z,10Z,13Z,16Z)-Docosapentaenoyl-CoA + Acetyl-CoA <=> CoA + (6Z,9Z,12Z,15Z,18Z)-3-Oxotetracosapentaenoyl-CoA (R07953, EC 2.3.1.16, 2.3.1.176). Catalysed by acetyl-CoA acyltransferase 1: ACAA1; sterol carrier protein 2: SCP2.

## Heme biosynthesis, animals and fungi, glycine => heme (module M00868, complete in this genome)
(1) Glycine <=> 5-Aminolevulinate. Succinyl-CoA + Glycine <=> 5-Aminolevulinate + CoA + CO2 (R00830, EC 2.3.1.37). Catalysed by 5-aminolevulinate synthase: ALAS1 (135993151).
(2) 5-Aminolevulinate <=> Porphobilinogen. 2 5-Aminolevulinate <=> Porphobilinogen + 2 H2O (R00036, EC 4.2.1.24). Catalysed by porphobilinogen synthase: ALAD (135996644).
(3) Porphobilinogen <=> Hydroxymethylbilane. 4 Porphobilinogen + H2O <=> Hydroxymethylbilane + 4 Ammonia (R00084, EC 2.5.1.61). Catalysed by hydroxymethylbilane synthase: HMBS (135998859).
(4) Hydroxymethylbilane <=> Uroporphyrinogen III. Hydroxymethylbilane <=> Uroporphyrinogen III + H2O (R03165, EC 4.2.1.75). Catalysed by uroporphyrinogen-III synthase: UROS (135990766).
(5) Uroporphyrinogen III <=> Coproporphyrinogen III. Uroporphyrinogen III <=> Coproporphyrinogen III + 4 CO2 (R03197, EC 4.1.1.37). Catalysed by uroporphyrinogen decarboxylase: UROD (136002593).
(6) Coproporphyrinogen III <=> Protoporphyrinogen IX. Coproporphyrinogen III + Oxygen <=> Protoporphyrinogen IX + 2 CO2 + 2 H2O (R03220, EC 1.3.3.3). Catalysed by coproporphyrinogen III oxidase: CPOX (135986918).
(7) Protoporphyrinogen IX <=> Protoporphyrin. Protoporphyrinogen IX + 3 Oxygen <=> Protoporphyrin + 3 Hydrogen peroxide (R03222, EC 1.3.3.4). Catalysed by protoporphyrinogen/coproporphyrinogen III oxidase: PPOX (136000189).
(8) Protoporphyrin <=> Heme. Protoporphyrin + Fe2+ <=> Heme + 2 H+ (R00310, EC 4.98.1.1). Catalysed by protoporphyrin/coproporphyrin ferrochelatase: FECH (136002248).

## beta-Oxidation, peroxisome, tri/dihydroxycholestanoyl-CoA => choloyl/chenodeoxycholoyl-CoA (module M00862, complete in this genome)
(1) (25S)-3alpha,7alpha,12alpha-Trihydroxy-5beta-cholestan-26-oyl-CoA <=> (24E)-3alpha,7alpha,12alpha-Trihydroxy-5beta-cholest-24-enoyl-CoA. (25S)-3alpha,7alpha,12alpha-Trihydroxy-5beta-cholestan-26-oyl-CoA + Acceptor <=> (24E)-3alpha,7alpha,12alpha-Trihydroxy-5beta-cholest-24-enoyl-CoA + Reduced acceptor (R08735, EC 1.17.99.3). Catalysed by 3alpha,7alpha,12alpha-trihydroxy-5beta-cholestanoyl-CoA 24-hydroxylase: ACOX2 (135992983).
